Starch and sucrose metabolism in Staphylococcus lugdunensis N920143
Subsystem of AGORA2 Staphylococcus lugdunensis N920143, a genome-scale metabolic model of Staphylococcus lugdunensis N920143, version 2.01. It holds 15 reactions and 10 genes.

reaction | equation | compartment | EC | gene rule | PMID
Maltodextrin glucosidase (dextrin) | Dextrin + 5 H2O → 6 D-glucose | cytosol | 3.2.1.20 | WP_037553710.1 | -
Sucrose:sucrose 1F-beta-D-fructosyltransferase | 2 Sucrose ⇌ 1F-beta-D-Fructosylsucrose + D-glucose | cytosol | - | WP_002477938.1 or SLUG_RS05180 | -
beta-fructofuranosidase | H2O + Sucrose 6-phosphate → D-Fructose + D-Glucose 6-phosphate | cytosol | 3.2.1.26 | - | -
3 phospho D glyceroyl phosphate alpha D glucose 1 phosphate 6 phosphotransferase | 3-Phospho-D-glyceroyl phosphate + D-Glucose 1-phosphate → 3-Phospho-D-glycerate + Alpha-D-Glucose 1,6-bisphosphate | cytosol | - | SLUG_RS06225 or pfkA [WP_002458875.1] | -
D Glucose 1 phosphate D glucose 1 phosphate 6 phosphotransferase irreversible | 2 D-Glucose 1-phosphate + H+ → Alpha-D-Glucose 1,6-bisphosphate + D-glucose | cytosol | - | WP_002479108.1 | -
Isomaltose 6-alpha-D-glucanohydrolase | H2O + Isomaltose, Brachiose → 2 D-glucose | cytosol | 3.2.1.10 | WP_037553710.1 | -
maltose-6-phosphate hydrolase | H2O + Maltose 6-phosphate → D-Glucose 6-phosphate + D-glucose | cytosol | 3.2.1.122 | - | -
Maltodextrin glucosidase (maltoheptaose) | H2O + maltoheptaose → D-glucose + Maltohexaose | cytosol | 3.2.1.1 | WP_037553710.1 | -
Maltodextrin glucosidase (maltohexaose) | H2O + Maltohexaose → D-glucose + maltopentaose | cytosol | 3.2.1.1 | WP_037553710.1 | -
Maltodextrin glucosidase (maltopentaose) | H2O + maltopentaose → D-glucose + Maltotetraose | cytosol | 3.2.1.1 | WP_037553710.1 | -
Maltodextrin glucosidase (maltotetraose) | H2O + Maltotetraose → D-glucose + maltotriose | cytosol | 3.2.1.1 | WP_037553710.1 | -
Maltodextrin Glucosidase (Maltotriose) | H2O + maltotriose → D-glucose + Maltose | cytosol | 3.2.1.20 | WP_037553710.1 | -
Alpha-Glucosidase | H2O + Maltose → 2 D-glucose | cytosol | 3.2.1.20 | WP_037553710.1 or SLUG_RS07080 | -
maltose O-acetyltransferase | Acetyl-CoA + Maltose ⇌ Acetyl-maltose + CoA | cytosol | 2.3.1.79 | WP_002478587.1 or SLUG_RS02080 | -
trehalose-6-phosphate hydrolase | H2O + alpha,alpha-Trehalose 6-phosphate → D-Glucose 6-phosphate + D-glucose | cytosol | 3.2.1.93 | SLUG_RS11815 | -